One subsystem of Methylacidiphylum fumariolicum Pic - GEMv1.0.2 (asaldivar93/teaching_m_models), a genome-scale metabolic model of an organism or community that the file does not name: 19 reactions and 5 genes.
The model file names no subsystems; reactions are grouped by the subsystem or pathway that their identifiers have in BiGG, VMH, KEGG or MetaCyc, so a group may be only a fragment of its pathway.

1. D-alanyl-D-alanine (DalaDala) transport via ABC system (periplasm), EC 7.4.2.9
   D-alanyl-D-alanine [periplasm] + ATP [cytosol] + H2O [cytosol] <=> ADP [cytosol] + D-alanyl-D-alanine [cytosol] + 2 H+ [cytosol] + phosphate [cytosol]
   Genes: KZZ20_RS07220
   MetaNetX MNXR95677

2. Iron (II) transport via ABC system (GTP) (periplasm)
   Fe2+ [periplasm] + GTP [cytosol] + H2O [cytosol] => Fe2+ [cytosol] + GDP [cytosol] + H+ [cytosol] + phosphate [cytosol]
   Genes: KZZ20_RS07335
   MetaNetX MNXR99502

3. Fatty-acid--CoA ligase (isobutanoate transport via vectoral Co-A coupling), EC 6.2.1.1
   ATP + CoA + isobutanoate <=> AMP + isobutanoyl-CoA + diphosphate  (cytosol)
   Genes: acs [KZZ20_RS00640]
   MetaNetX MNXR168818

4. Hydrogen transport diffusion (periplasm)
   H2 [periplasm] <=> H2 [cytosol]
   MetaNetX MNXR100495

5. CO2 transporter via diffusion (periplasm)
   CO2 [periplasm] <=> CO2 [cytosol]
   MetaNetX MNXR96810

6. Nitrogen exchange, diffusion (periplasm)
   N2 [periplasm] <=> N2 [cytosol]
   MetaNetX MNXR101799

7. H2O transport via diffusion (periplasm)
   H2O [periplasm] <=> H2O [cytosol]
   MetaNetX MNXR98641

8. Cob(1)alamin transport via ABC system (periplasm), EC 3.6.3.33
   ATP [cytosol] + H2O [cytosol] + cobalamin [periplasm] => ADP [cytosol] + cobalamin [cytosol] + H+ [cytosol] + phosphate [cytosol]
   Genes: KZZ20_RS04870
   MetaNetX MNXR96471

9. Formaldehyde transport via diffusion (periplasm)
   formaldehyde [periplasm] <=> formaldehyde [cytosol]
   MetaNetX MNXR99238

10. Mercury  Hg2  transport via diffusion  periplasm to cytoplasm
   Hg2+ [periplasm] => Hg2+ [cytosol]
   Genes: KZZ20_RS04780

11. Calcium transport via ABC system (periplasm), EC 3.6.3.8
   ATP [cytosol] + H2O [cytosol] + Calcium [periplasm] => ADP [cytosol] + Calcium [cytosol] + H+ [cytosol] + phosphate [cytosol]
   MetaNetX MNXR96434

12. Formate transport via diffusion (cytoplasm to periplasm)
   formate [periplasm] <=> formate [cytosol] + H+ [cytosol]
   MetaNetX MNXR99620

13. Succinate transport via diffusion in (periplasm)
   succinate [periplasm] <=> succinate [cytosol] + 2 H+ [cytosol]

14. 2-oxoglutarate reversible transport via symport (periplasm)
   2-oxoglutarate [periplasm] + H+ [periplasm] <=> 2-oxoglutarate [cytosol] + 3 H+ [cytosol]
   MetaNetX MNXR95661

15. Acetate reversible transport via proton symport (periplasm)
   acetate [periplasm] + H+ [periplasm] <=> acetate [cytosol] + 2 H+ [cytosol]
   MetaNetX MNXR95429

16. Pyruvate reversible transport via proton symport (periplasm)
   H+ [periplasm] + pyruvate [periplasm] <=> 2 H+ [cytosol] + pyruvate [cytosol]
   MetaNetX MNXR103385

17. L-lactate reversible transport via proton symport (periplasm)
   H+ [periplasm] + (S)-lactate [periplasm] <=> 2 H+ [cytosol] + (S)-lactate [cytosol]
   MetaNetX MNXR101277

18. Ethanol reversible transport via diffusion (periplasm)
   ethanol [periplasm] <=> ethanol [cytosol]
   MetaNetX MNXR97980

19. Cyanate transport via proton symport (periplasm)
   cyanate [periplasm] + H+ [periplasm] => cyanate [cytosol] + H+ [cytosol]
   MetaNetX MNXR96962

Genes: KZZ20_RS07220, KZZ20_RS07335, acs, KZZ20_RS04870, KZZ20_RS04780

Subsystem: Transport, Inner Membrane